L-glutamate degradation V (via hydroxyglutarate) in an organism or community that the file does not name
Subsystem of GCA_000165735.1 (dienerlab/2026_strain_course), a genome-scale metabolic model of an organism or community that the file does not name. It holds 50 reactions and 12 genes.

1. L-Glutamate:NAD+ oxidoreductase (deaminating), EC 1.4.1.2
   H2O + NAD + L-Glutamate <-> H+ + NADH + NH3 + 2-Oxoglutarate  (cytosol)
   Genes: GL538208_1_384
   KEGG R00243; MetaNetX MNXR100085

2. (S)-alpha-hydroxyglutarate dehydrogenase, EC 1.1.1.399
   NAD + (S)-2-Hydroxyglutarate <-> H+ + NADH + 2-Oxoglutarate  (cytosol)
   Genes: GL538208_1_310
   MetaNetX MNXR95630

3. rxn11732, EC 1.1.1.399
   NAD + 2-Hydroxyglutarate <-> H+ + NADH + 2-Oxoglutarate  (cytosol)
   Genes: GL538208_1_310
   KEGG R08198; MetaNetX MNXR111769

4. KETOGLUTREDUCT-RXN, EC 1.1.1.399
   NAD + (R)-2-Hydroxyglutarate <-> H+ + NADH + 2-Oxoglutarate  (cytosol)
   Genes: GL538208_1_310

5. Succinyl-CoA:acetyl-CoA C-acyltransferase, EC 2.3.1.16, 2.3.1.9
   CoA + 3-Oxoadipyl-CoA -> Acetyl-CoA + Succinyl-CoA  (cytosol)
   Genes: GL538208_1_262
   KEGG R00829; MetaNetX MNXR94967

6. Acetyl-CoA:acetyl-CoA C-acetyltransferase, EC 2.3.1.16, 2.3.1.9
   2 Acetyl-CoA <-> CoA + Acetoacetyl-CoA  (cytosol)
   Genes: GL538208_1_262
   KEGG R00238; MetaNetX MNXR95194

7. (S)-3-Hydroxybutanoyl-CoA:NAD+ oxidoreductase, EC 1.1.1.35
   NAD + (S)-3-Hydroxybutyryl-CoA <-> H+ + NADH + Acetoacetyl-CoA  (cytosol)
   Genes: GL538208_1_500
   KEGG R01975; MetaNetX MNXR100541

8. acetyl-CoA:propanoyl-CoA 2-C-acetyltransferase, EC 2.3.1.16, 2.3.1.9
   Acetyl-CoA + Propionyl-CoA <-> CoA + 2-Methylacetoacetyl-CoA  (cytosol)
   Genes: GL538208_1_262
   KEGG R00927; MetaNetX MNXR95195

9. butanoyl-CoA:acetyl-CoA C-butanoyltransferase, EC 2.3.1.16, 2.3.1.9
   Acetyl-CoA + Butyryl-CoA <-> CoA + 3-Oxohexanoyl-CoA  (cytosol)
   Genes: GL538208_1_262
   KEGG R01177; MetaNetX MNXR95196

10. (S)-Hydroxyhexanoyl-CoA:NAD+ oxidoreductase, EC 1.1.1.35
   NAD + (S)-Hydroxyhexanoyl-CoA <-> H+ + NADH + 3-Oxohexanoyl-CoA  (cytosol)
   Genes: GL538208_1_500
   KEGG R04748; MetaNetX MNXR100543

11. Butanoyl-CoA:acetate CoA-transferase, EC 2.8.3.8
   Acetate + Butyryl-CoA <-> Acetyl-CoA + Butyrate  (cytosol)
   Genes: GL538194_1_12 or GL538194_1_9
   KEGG R01179; MetaNetX MNXR106854

12. Octanoyl-CoA:acetyl-CoA C-acyltransferase, EC 2.3.1.16, 2.3.1.9
   Acetyl-CoA + Octanoyl-CoA <-> CoA + 3-Oxodecanoyl-CoA  (cytosol)
   Genes: GL538208_1_262
   KEGG R03778; MetaNetX MNXR95198

13. (S)-Hydroxydecanoyl-CoA:NAD+ oxidoreductase, EC 1.1.1.35
   NAD + (S)-Hydroxydecanoyl-CoA <-> H+ + NADH + 3-Oxodecanoyl-CoA  (cytosol)
   Genes: GL538208_1_500
   KEGG R04743; MetaNetX MNXR100545

14. myristoyl-CoA:acetylCoA C-myristoyltransferase, EC 2.3.1.16, 2.3.1.9
   Acetyl-CoA + Myristoyl-CoA <-> CoA + 3-Oxopalmitoyl-CoA  (cytosol)
   Genes: GL538208_1_262
   KEGG R03991; MetaNetX MNXR95203

15. (S)-3-Hydroxyhexadecanoyl-CoA:NAD+ oxidoreductase, EC 1.1.1.35
   NAD + (S)-3-Hydroxyhexadecanoyl-CoA <-> H+ + NADH + 3-Oxopalmitoyl-CoA  (cytosol)
   Genes: GL538208_1_500
   KEGG R04737; MetaNetX MNXR100548

16. Decanoyl-CoA:acetyl-CoA C-acyltransferase, EC 2.3.1.16, 2.3.1.9
   Acetyl-CoA + Decanoyl-CoA <-> CoA + 3-Oxododecanoyl-CoA  (cytosol)
   Genes: GL538208_1_262
   KEGG R04742; MetaNetX MNXR95200

17. (S)-3-Hydroxydodecanoyl-CoA:NAD+ oxidoreductase, EC 1.1.1.35
   NAD + (S)-3-Hydroxydodecanoyl-CoA <-> H+ + NADH + 3-Oxododecanoyl-CoA  (cytosol)
   Genes: GL538208_1_500
   KEGG R04741; MetaNetX MNXR100546

18. Hexanoyl-CoA:acetyl-CoA C-acyltransferase, EC 2.3.1.16, 2.3.1.9
   Acetyl-CoA + Hexanoyl-CoA <-> CoA + 3-Oxooctanoyl-CoA  (cytosol)
   Genes: GL538208_1_262
   KEGG R04747; MetaNetX MNXR109092

19. (S)-Hydroxyoctanoyl-CoA:NAD+ oxidoreductase, EC 1.1.1.35
   NAD + (S)-Hydroxyoctanoyl-CoA <-> H+ + NADH + 3-Oxooctanoyl-CoA  (cytosol)
   Genes: GL538208_1_500
   KEGG R04745; MetaNetX MNXR100544

20. rxn03796, EC 2.3.1.16, 2.3.1.9
   CoA + Benzoyl acetyl-CoA <-> H+ + Acetyl-CoA + Benzoyl-CoA  (cytosol)
   Genes: GL538208_1_262
   KEGG R05506; MetaNetX MNXR109642

21. Acyl-CoA:acetyl-CoA C-acyltransferase, EC 2.3.1.16, 2.3.1.9
   Acetyl-CoA + Acyl-CoA <-> CoA + 3-Oxoacyl-CoA  (cytosol)
   Genes: GL538208_1_262
   KEGG R00391; MetaNetX MNXR100928

22. (3S)-3-Hydroxyacyl-CoA:NAD+ oxidoreductase, EC 1.1.1.35
   NAD + (S)-3-Hydroxyacyl-CoA <-> H+ + NADH + 3-Oxoacyl-CoA  (cytosol)
   Genes: GL538208_1_500
   KEGG R01778; MetaNetX MNXR100551

23. Lauroyl-CoA:acetyl-CoA C-acyltransferase, EC 2.3.1.16, 2.3.1.9
   Acetyl-CoA + Lauroyl-CoA <-> CoA + 3-Oxotetradecanoyl-CoA  (cytosol)
   Genes: GL538208_1_262
   KEGG R03858; MetaNetX MNXR95201

24. (S)-3-Hydroxytetradecanoyl-CoA:NAD+ oxidoreductase, EC 1.1.1.35
   H+ + NADH + 3-Oxotetradecanoyl-CoA -> NAD + (S)-3-Hydroxytetradecanoyl-CoA  (cytosol)
   Genes: GL538208_1_500
   KEGG R04739; MetaNetX MNXR100547

25. rxn07681, EC 2.3.1.16, 2.3.1.9
   Acetyl-CoA + OPC6-CoA <-> CoA + 3-Oxo-OPC8-CoA  (cytosol)
   Genes: GL538208_1_262
   KEGG R07891; MetaNetX MNXR111474

26. rxn07680, EC 1.1.1.35
   NAD + 3-Hydroxy-OPC8-CoA <-> H+ + NADH + 3-Oxo-OPC8-CoA  (cytosol)
   Genes: GL538208_1_500
   KEGG R07890; MetaNetX MNXR111473

27. rxn07685, EC 2.3.1.16, 2.3.1.9
   Acetyl-CoA + OPC4-CoA <-> CoA + 3-Oxo-OPC6-CoA  (cytosol)
   Genes: GL538208_1_262
   KEGG R07895; MetaNetX MNXR111478

28. rxn07684, EC 1.1.1.35
   NAD + 3-Hydroxy-OPC6-CoA <-> H+ + NADH + 3-Oxo-OPC6-CoA  (cytosol)
   Genes: GL538208_1_500
   KEGG R07894; MetaNetX MNXR111477

29. rxn07689, EC 2.3.1.16, 2.3.1.9
   Acetyl-CoA + (+)-7-Isojasmonic acid CoA <-> CoA + 3-Oxo-OPC4-CoA  (cytosol)
   Genes: GL538208_1_262
   KEGG R07899; MetaNetX MNXR111482

30. rxn07688, EC 1.1.1.35
   NAD + 3-Hydroxy-OPC4-CoA <-> H+ + NADH + 3-Oxo-OPC4-CoA  (cytosol)
   Genes: GL538208_1_500
   KEGG R07898; MetaNetX MNXR111481

31. rxn07727, EC 2.3.1.16, 2.3.1.9
   Acetyl-CoA + (4Z,7Z,10Z,13Z,16Z,19Z)-Docosahexaenoyl-CoA <-> CoA + (6Z,9Z,12Z,15Z,18Z,21Z)-3-Oxotetracosahexa-6,9,12,15,18,21-enoyl-CoA  (cytosol)
   Genes: GL538208_1_262
   KEGG R07937; MetaNetX MNXR111520

32. rxn07743, EC 2.3.1.16, 2.3.1.9
   Acetyl-CoA + (4Z,7Z,10Z,13Z,16Z)-Docosapentaenoyl-CoA <-> CoA + (6Z,9Z,12Z,15Z,18Z)-3-Oxotetracosapenta-6,9,12,15,18-enoyl-CoA  (cytosol)
   Genes: GL538208_1_262
   KEGG R07953; MetaNetX MNXR111536

33. 7-methyl-3-oxo-6-octenoyl-CoA:acetyl-CoA C-acyltransferase, EC 2.3.1.16, 2.3.1.9
   CoA + 7-Methyl-3-oxo-6-octenoyl-CoA <-> Acetyl-CoA + 5-Methylhex-4-enoyl-CoA  (cytosol)
   Genes: GL538208_1_262
   KEGG R08091; MetaNetX MNXR111670

34. 3-methylcrotonyl-CoA:acetyl-CoA C-acyltransferase, EC 2.3.1.16, 2.3.1.9
   CoA + 5-Methyl-3-oxo-4-hexenoyl-CoA <-> H+ + Acetyl-CoA + Dimethylacryloyl-CoA  (cytosol)
   Genes: GL538208_1_262
   KEGG R08095; MetaNetX MNXR111674

35. (S)-3-Hydroxybutanoyl-CoA hydro-lyase, EC 4.2.1.150
   (S)-3-Hydroxybutyryl-CoA <-> H2O + Crotonyl-CoA  (cytosol)
   Genes: GL538177_1_31
   KEGG R03026; MetaNetX MNXR97883

36. (3R)-3-Hydroxybutanoyl-CoA hydro-lyase, EC 4.2.1.150
   (R)-3-Hydroxybutanoyl-CoA <-> H2O + Crotonyl-CoA  (cytosol)
   Genes: GL538177_1_31
   KEGG R03027; MetaNetX MNXR107898

37. rxn03874, EC 4.2.1.150
   H2O + H+ + Crotonyl-CoA <-> 3-Hydroxybutanoyl-CoA  (cytosol)
   Genes: GL538177_1_31
   KEGG R05595; MetaNetX MNXR109706

38. Butyryl-CoA dehydrogenase (Etf complex), EC 1.3.1.109
   2 NADH + Crotonyl-CoA + 2 Oxidizedferredoxin -> 2 NAD + Butyryl-CoA + 2 Reducedferredoxin  (cytosol)
   Genes: GL538208_1_463 or GL538208_1_464 or GL538208_1_700

39. Glutaconyl-1-CoA carboxy-lyase, EC 1.3.8.6
   Glutaconyl-1-CoA -> CO2 + Crotonyl-CoA  (cytosol)
   Genes: GL538208_1_325 or GL538208_1_462
   KEGG R03028; MetaNetX MNXR107899

40. 3alpha,7alpha,24-trihydroxy-5beta-cholestanoyl-CoA:NAD+ oxidoreductase, EC 1.1.1.35
   NAD + 3alpha,7alpha,24-Trihydroxy-5beta-cholestanoyl-CoA <-> H+ + NADH + 3alpha,7alpha-Dihydroxy-5beta-24-oxocholestanoyl-CoA  (cytosol)
   Genes: GL538208_1_500
   KEGG R04810; MetaNetX MNXR109134

41. acetyl-CoA C-acyltransferase, putative / 3-ketoacyl-CoA thiolase, putative, EC 2.3.1.16, 2.3.1.9
   CoA + 3alpha,7alpha-Dihydroxy-5beta-24-oxocholestanoyl-CoA -> Propionyl-CoA + Chenodeoxyglycocholoyl-CoA  (cytosol)
   Genes: GL538208_1_262

42. 3alpha,7alpha,12alpha,24-tetrahydroxy-5beta-cholestanoyl-CoA:NAD+ oxidoreductase, EC 1.1.1.35
   NAD + 3alpha,7alpha,12alpha,24-Tetrahydroxy-5beta-cholestanoyl-CoA <-> H+ + NADH + 3alpha,7alpha,12alpha-Trihydroxy-5beta-24-oxocholestanoyl-CoA  (cytosol)
   Genes: GL538208_1_500
   KEGG R04812; MetaNetX MNXR109136

43. 3alpha,7alpha,12alpha,24-tetrahydroxy-5beta-cholestanoyl-CoA:NAD+ oxidoreductase, EC 1.1.1.35
   NAD + (24R,25R)-3alpha,7alpha,12alpha,24-Tetrahydroxy-5beta-cholestan-26- oyl-CoA <-> H+ + NADH + 3alpha,7alpha,12alpha-Trihydroxy-5beta-24-oxocholestanoyl-CoA  (cytosol)
   Genes: GL538208_1_500

44. (3S)-3-Hydroxyacyl-CoA:NAD+ oxidoreductase, EC 1.1.1.35
   NAD + (Hydroxymethylphenyl)succinyl-CoA <-> H+ + NADH + Benzoylsuccinyl-CoA  (cytosol)
   Genes: GL538208_1_500
   KEGG R05575; MetaNetX MNXR109693

45. (S)-3-hydroxyacyl-CoA:NAD+ oxidoreductase, EC 1.1.1.35
   H+ + NADH + 3-Oxoadipyl-CoA -> NAD + (3S)-3-Hydroxyadipyl-CoA  (cytosol)
   Genes: GL538208_1_500
   KEGG R06941; MetaNetX MNXR100555

46. 3-hydroxy-5-methylhex-4-enoyl-CoA:NAD+ oxidoreductase, EC 1.1.1.35
   NAD + 3-Hydroxy-5-methylhex-4-enoyl-CoA <-> H+ + NADH + 5-Methyl-3-oxo-4-hexenoyl-CoA  (cytosol)
   Genes: GL538208_1_500
   KEGG R08094; MetaNetX MNXR111673

47. 3-hydroxyacyl-CoA dehydrogenase (3-oxooctadecanoyl-CoA), EC 1.1.1.35
   NAD + (S)-3-Hydroxyoctadecanoyl-CoA -> H+ + NADH + 3-Oxostearoyl-CoA  (cytosol)
   Genes: GL538208_1_500

48. 3-ketoacyl-CoA thiolase, EC 2.3.1.16, 2.3.1.9
   CoA + 3-Oxostearoyl-CoA -> H+ + Acetyl-CoA + Palmitoyl-CoA  (cytosol)
   Genes: GL538208_1_262

49. phenazine-1-carboxylic acid synthesis, step 2, EC 1.1.1.399
   H2O + 2-amino-2-deoxyisochorismic acid -> H+ + Pyruvate + trans-2,3-dihydro-3-hydroxyanthranilic acid  (cytosol)
   Genes: GL538208_1_310
   KEGG R11463; MetaNetX MNXR114758

50. 3-Hydroxy-2-methylpropanoate:NAD+ oxidoreductase, EC 1.1.1.35
   NAD + (2R)-3-hydroxy-2-methylpropanoate <-> H+ + NADH + (2S)-2-methyl-3-oxopropanoate  (cytosol)
   Genes: GL538208_1_500

Genes: GL538208_1_262, GL538208_1_384, GL538194_1_12, GL538194_1_9, GL538208_1_500, GL538177_1_31, GL538208_1_325, GL538208_1_462, GL538208_1_310, GL538208_1_463, GL538208_1_464, GL538208_1_700